One subsystem of AGORA2 Klebsiella pneumoniae subsp pneumoniae KPNIH16, a genome-scale metabolic model of Klebsiella pneumoniae subsp pneumoniae KPNIH16, version 2.01: 38 reactions and 35 genes.
Reactions are grouped by the subsystem they have in other AGORA2 strains.

reaction | equation | compartment | EC | gene rule | PMID
Cobinamide adenyltransferase | ATP + Cobinamide + H+ <-> Adenosyl cobinamide + triphosphate(5-) | cytoplasm | 2.5.1.17 | KPNIH16_RS08375 | -
adenosylcobinamide amidohydrolase | adenosyl-cobyric acid + 1-Aminopropan-2-ol <-> Adenosyl cobinamide + H2O | cytoplasm | 3.5.1.90 | WP_002898593.1 | -
Adenosyl cobinamide kinase | Adenosyl cobinamide + ATP -> Adenosyl cobinamide phosphate + ADP + H+ | cytoplasm | 2.7.1.156 | KPNIH16_RS19840 or WP_002912697.1 or KPNIH16_RS20830 or WP_002888368.1 | -
Adenosyl cobinamide phosphate guanyltransferase | Adenosyl cobinamide phosphate + GTP + H+ -> Adenosine-GDP-cobinamide + Diphosphate | cytoplasm | 2.7.1.156 | 1128950.3.1586_35.peg | -
Adenosylcobalamin 5-phosphate synthase | Adenosine-GDP-cobinamide + N1-(alpha-D-ribosyl)-5,6-dimethylbenzimidazole -> Adenosylcobalamin + GMP + H+ | cytoplasm | 3.1.3.73 | 1128950.3.5206_37.peg | -
cob(I)alamin adenosyltransferase | ATP + Cob(I)alamin + H+ <-> Adenosylcobalamin + triphosphate(5-) | cytoplasm | 2.5.1.17 | - | -
Adenosyl cobinamide kinase (GTP) | Adenosyl cobinamide + GTP -> Adenosyl cobinamide phosphate + GDP + H+ | cytoplasm | 2.7.1.156 | KPNIH16_RS19840 or KPNIH16_RS20830 or WP_002888368.1 or WP_002912697.1 | -
NADH cobIIalamin oxidoreductase | 2 Cob(I)alamin + H+ + NAD+ <-> 2 Cob(II)alamin + NADH | cytoplasm | 1.16.1.4 | KPNIH16_RS18710 | -
precorrin-3B C17-methyltransferase | S-Adenosyl-L-methionine + cobalt-precorrin 3 -> S-Adenosyl-L-homocysteine + cobalt-precorrin 4 | cytoplasm | 2.1.1.131 | 1128950.3.1576_9.peg or 1128950.3.1577_9.peg | -
S adenosyl L methionine precorrin 1 C methyltransferase | S-Adenosyl-L-methionine + Precorrin 1 <-> S-Adenosyl-L-homocysteine + dihydrosirohydrochlorin | cytoplasm | - | KPNIH16_RS17615 or KPNIH16_RS19560 | -
S adenosyl L methionine uroporphyrinogen III C methyltransferase | S-Adenosyl-L-methionine + Uroporphyrinogen III <-> S-Adenosyl-L-homocysteine + H+ + Precorrin 1 | cytoplasm | - | KPNIH16_RS19560 or KPNIH16_RS17615 | -
precorrin-2 C20-methyltransferase | S-Adenosyl-L-methionine + dihydrosirohydrochlorin -> S-Adenosyl-L-homocysteine + H+ + Precorrin 3 A | cytoplasm | 2.1.1.130 | 1128950.3.1580.peg | -
sirohydrochlorin dehydrogenase (NAD) | dihydrosirohydrochlorin + NAD+ -> H+ + NADH + sirohydrochlorin | cytoplasm | 1.3.1.76, 2.1.1.107 | 1128950.3.1642_1_2.peg or 1128950.3.1642_1_2.peg or 1128950.3.2043_1.peg or 1128950.3.2043_1.peg | -
sirohydrochlorin cobaltochelatase, irreversible | Co2+ + sirohydrochlorin -> cobalt-precorrin 2 + H+ | cytoplasm | 4.99.1.3 | 1128950.3.1579_3.peg | -
sirohydrochlorin ferrochelatase | Fe2+ + sirohydrochlorin -> 3 H+ + Siroheme | cytoplasm | 2.1.1.107, 1.3.1.76, 4.99.1.4 | KPNIH16_RS19875 or KPNIH16_RS19560 or KPNIH16_RS17615 | -
precorrin-4 C11-methyltransferase | S-Adenosyl-L-methionine + cobalt-precorrin 4 -> S-Adenosyl-L-homocysteine + cobalt-precorrin 5 + H+ | cytoplasm | 2.1.1.133 | - | -
precorrin-5 C1-methyltransferase | S-Adenosyl-L-methionine + cobalt-precorrin 5 + H2O -> Acetaldehyde + S-Adenosyl-L-homocysteine + cobalt-precorrin 6 + H+ | cytoplasm | 2.1.1.- | - | -
precorrin-6A reductase | cobalt-precorrin 6 + H+ + NADPH -> cobalt-dihydro-precorrin 6 + NADP+ | cytoplasm | 1.3.1.54 | 1128950.3.1578_15.peg | -
precorrin-6Y C5,15-methyltransferase (decarboxylating) | 2 S-Adenosyl-L-methionine + cobalt-dihydro-precorrin 6 -> 2 S-Adenosyl-L-homocysteine + CO2 + cobalt-precorrin 8 + H+ | cytoplasm | 2.1.1.132 | 1128950.3.1573_21.peg | -
precorrin-8X methylmutase | cobalt-precorrin 8 <-> Cobyrinate | cytoplasm | 5.4.1.2 | 1128950.3.1571_24.peg | -
Cob(II)yrinate a,c-diamide synthase (glutamine-hydrolysing) | 2 ATP + Cobyrinate + 2 L-glutamine + H2O -> 2 ADP + Cob(II)yrinate a,c diamide + 2 L-glutamate + H+ + Diphosphate | cytoplasm | 6.3.1.- | 1128950.3.1569_27.peg | -
cob(II)yrinic acid a,c-diamide reductase | 2 Cob(II)yrinate a,c diamide + NADH -> 2 Cob(I)yrinate a,c diamide + H+ + NAD+ | cytoplasm | 1.16.8.1 | - | -
cob(I)yrinic acid a,c-diamide adenosyltransferase | ATP + Cob(I)yrinate a,c diamide + H+ -> Adenosyl cobyrinate diamide + triphosphate(5-) | cytoplasm | 2.5.1.17 | 1128950.3.1813_30.peg or 1128950.3.3950_31.peg or 1128950.3.540_30.peg | -
adenosylcobyric acid synthase (glutamine-hydrolysing) | Adenosyl cobyrinate diamide + 4 ATP + 4 L-glutamine + 4 H2O -> adenosyl-cobyric acid + 4 ADP + 4 L-glutamate + 4 H+ + 4 phosphate | cytoplasm | 6.3.5.10 | 1128950.3.1585.peg | -
adenosylcobinamide-phosphate synthase | adenosyl-cobyric acid + 1-Aminopropan-2-ol + ATP -> Adenosyl cobinamide + ADP + H+ + phosphate | cytoplasm | 6.3.1.10 | 1128950.3.3554.peg | -
adenosylcobinamide-phosphate synthase | adenosyl-cobyric acid + D-1-Aminopropan-2-ol O-phosphate + ATP -> Adenosyl cobinamide phosphate + ADP + H+ + phosphate | cytoplasm | 6.3.1.10 | 1128950.3.1570_33.peg | -
Precorrin-5 C1-methyltransferase, step 2 | S-Adenosyl-L-methionine + Cobalt-precorrin-5b -> S-Adenosyl-L-homocysteine + cobalt-precorrin 6 | cytoplasm | - | 1128950.3.1572_13.peg | -
Oxygen Independent coproporphyrinogen-III oxidase | 2 S-Adenosyl-L-methionine + Coproporphyrinogen III -> 2 CO2 + 2 5-Deoxyadenosine + 2 L-methionine + Protoporphyrinogen IX | cytoplasm | 1.3.99.22 | KPNIH16_RS09075 | -
protoporphyrinogen oxidase (anaerobic) | 3 Fumarate + Protoporphyrinogen IX -> Protoporphyrin + 3 Succinate | cytoplasm | 1.3.3.4 | KPNIH16_RS05855 | -
L threonine kinase | ATP + L-threonine -> ADP + H+ + L-Threonine O-3-phosphate | cytoplasm | 2.7.1.177 | - | -
threonine-phosphate decarboxylase | H+ + L-Threonine O-3-phosphate -> D-1-Aminopropan-2-ol O-phosphate + CO2 | cytoplasm | 4.1.1.81 | 1128950.3.1822.peg | -
precorrin-3B C17-methyltransferase | S-Adenosyl-L-methionine + Precorrin 3B -> S-Adenosyl-L-homocysteine + 3 H+ + Precorrin 4 | cytoplasm | 2.1.1.131 | 1128950.3.1576_9.peg or 1128950.3.1577_9.peg | -
precorrin-4 C11-methyltransferase | S-Adenosyl-L-methionine + Precorrin 4 -> S-Adenosyl-L-homocysteine + H+ + Precorrin 5 | cytoplasm | 2.1.1.133 | 1128950.3.1575.peg | -
precorrin-6A reductase | H+ + NADPH + Precorrin 6A -> NADP+ + Precorrin 6B | cytoplasm | 1.3.1.54 | 1128950.3.1578_15.peg | -
precorrin-6Y C5,15-methyltransferase (decarboxylating) | 2 S-Adenosyl-L-methionine + Precorrin 6B -> 2 S-Adenosyl-L-homocysteine + CO2 + 2 H+ + Precorrin 8 | cytoplasm | 2.1.1.132 | 1128950.3.1574_17.peg | -
precorrin-8X methylmutase | H+ + Precorrin 8 -> Hydrogenobyrinate | cytoplasm | 5.4.1.2 | 1128950.3.1571_24.peg | -
Hydrogenobyrinate  <=> Hydrogenobyrinate a,c diamide | 2 ATP + 2 L-glutamine + H2O + Hydrogenobyrinate -> 2 ADP + 2 L-glutamate + H+ + Hydrogenobyrinate a,c diamide + Diphosphate | cytoplasm | 6.3.5.9, 6.3.5.11 | 1128950.3.1569_27.peg | -
alpha-ribazole 5-phosphate phosphatase | N1-(5-Phospho-alpha-D-ribosyl)-5,6-dimethylbenzimidazole + H2O -> phosphate + N1-(alpha-D-ribosyl)-5,6-dimethylbenzimidazole | cytoplasm | 3.1.3.- | KPNIH16_RS21635 | -

Subsystem: Vitamin B12 metabolism